Pantothenate and CoA biosynthesis in Methylacidiphilum infernorum (isolate V4)
Subsystem of Path2Models BMID000000142022, a genome-scale metabolic model of Methylacidiphilum infernorum (isolate V4). It holds 20 reactions and 27 genes.
The model assigns no subsystems; reactions are grouped by the KEGG pathway of their KEGG reaction, so a group may be only a fragment of its pathway. Arrows are two-way because the pipeline did not curate directions.

1. 5,6-Dihydrouracil amidohydrolase (MNXR1580_i), EC 3.5.2.2
   H2O + 5,6-dihydrouracil <-> H(+) + N-carbamoyl-beta-alaninate  (intracellular)
   Genes: Minf_0625

2. pyruvate:pyruvate acetaldehydetransferase (decarboxylating) (MNXR392_i), EC 2.2.1.6, 4.1.3.18
   H(+) + 2 pyruvate <-> CO(2) + 2-acetyllactate  (intracellular)
   Genes: Minf_1745 or Minf_2367 or MetaCyc_GJEI_1782_MONOMER

3. 2,3-Dihydroxy-3-methylbutanoate:NADP+ oxidoreductase (isomerizing) (MNXR3145_i), EC 1.1.1.86
   H(+) + 2-acetyllactate + NADPH <-> NADP(+) + 2,3-dihydroxy-3-methylbutanoate  (intracellular)
   Genes: Minf_1744 or MetaCyc_GJEI_1781_MONOMER

4. 2,3-Dihydroxy-3-methylbutanoate hydro-lyase (MNXR1535_i), EC 4.2.1.9
   2,3-dihydroxy-3-methylbutanoate <-> H2O + 3-methyl-2-oxobutanoate  (intracellular)
   Genes: Minf_2260 or MetaCyc_GJEI_2305_MONOMER

5. L-Valine:2-oxoglutarate aminotransferase (MNXR32586_i), EC 2.6.1.42, 2.6.1.6
   3-methyl-2-oxobutanoate + L-glutamate <-> L-valine zwitterion + 2-oxoglutarate  (intracellular)
   Genes: Minf_0202 or MetaCyc_GJEI_208_MONOMER

6. 5,10-Methylenetetrahydrofolate:3-methyl-2-oxobutanoate hydroxymethyltransferase (MNXR3626_i), EC 2.1.2.11
   (6R)-5,10-methylenetetrahydrofolate + H2O + 3-methyl-2-oxobutanoate <-> (6S)-5,6,7,8-tetrahydrofolate + 2-dehydropantoate  (intracellular)
   Genes: Minf_0341 or MetaCyc_GJEI_348_MONOMER

7. (R)-Pantoate:NADP+ 2-oxidoreductase (MNXR1788_i), EC 1.1.1.169
   H(+) + NADPH + 2-dehydropantoate <-> NADP(+) + (R)-pantoate  (intracellular)
   Genes: Minf_0239 or MetaCyc_GJEI_245_MONOMER

8. (R)-Pantoate:beta-alanine ligase (AMP-forming) (MNXR4088_i), EC 6.3.2.1
   H(+) + diphosphate(3-) + AMP + (R)-pantothenate <-> beta-alanine zwitterion + ATP + (R)-pantoate  (intracellular)
   Genes: Minf_2101 or MetaCyc_GJEI_2144_MONOMER

9. L-aspartate 1-carboxy-lyase (beta-alanine-forming) (MNXR855_i), EC 4.1.1.11, 4.1.1.15
   H(+) + L-aspartate(1-) <-> CO(2) + beta-alanine zwitterion  (intracellular)
   Genes: Minf_0102

10. Pantothenate amidohydrolase (MNXR6078_i), EC 3.5.1.22
   H2O + (R)-pantothenate <-> beta-alanine zwitterion + (R)-pantoate  (intracellular)
   Genes: Minf_2101

11. N-[(R)-4'-Phosphopantothenoyl]-L-cysteine carboxy-lyase (MNXR4382_i), EC 4.1.1.36
   H(+) + N-[(R)-4-phosphonatopantothenoyl]-L-cysteinate <-> CO(2) + D-pantetheine 4'-phosphate  (intracellular)
   Genes: MetaCyc_GJEI_2069_MONOMER

12. ATP:pantothenate 4'-phosphotransferase (MNXR5843_i), EC 2.7.1.33, 2.7.1.34
   H(+) + D-pantetheine 4'-phosphate + ADP <-> pantetheine + ATP  (intracellular)
   Genes: Minf_1704

13. ATP:pantetheine-4'-phosphate adenylyltransferase (MNXR4514_i), EC 2.7.7.3
   H(+) + ATP + D-pantetheine 4'-phosphate <-> diphosphate(3-) + 3'-dephospho-CoA(2-)  (intracellular)
   Genes: Minf_0425 or MetaCyc_GJEI_433_MONOMER

14. ATP:dephospho-CoA 3'-phosphotransferase (MNXR1772_i), EC 2.7.1.24
   H(+) + CoA + ADP <-> ATP + 3'-dephospho-CoA(2-)  (intracellular)
   Genes: Minf_0445 or MetaCyc_GJEI_453_MONOMER

15. Dephospho-CoA nucleotidohydrolase (MNXR1773_i), EC 3.6.1.9
   H2O + 3'-dephospho-CoA(2-) <-> 2 H(+) + AMP + D-pantetheine 4'-phosphate  (intracellular)
   Genes: Minf_0425

16. [Acyl-carrier-protein] 4'-pantetheine-phosphohydrolase (MNXR35616_i), EC 3.1.4.14
   H2O + holo-[acyl-carrier protein] <-> apo-[acyl-carrier protein] + D-pantetheine 4'-phosphate  (intracellular)
   Genes: MetaCyc_GJEI_1867_MONOMER

17. CoA:apo-[acyl-carrier-protein] pantetheinephosphotransferase (MNXR35618_i), EC 2.7.8.-, 2.7.8.7
   CoA + apo-[acyl-carrier protein] <-> adenosine 3',5'-bisphosphate + holo-[acyl-carrier protein]  (intracellular)
   Genes: Minf_0765

18. (R)-4'-Phosphopantothenate:L-cysteine ligase (MNXR4400_i), EC 6.3.2.5
   (R)-4'-phosphopantothenate + L-cysteine zwitterion + CTP(3-) <-> H(+) + diphosphate(3-) + CMP + N-[(R)-4-phosphonatopantothenoyl]-L-cysteinate  (intracellular)
   Genes: MetaCyc_GJEI_1557_MONOMER or MetaCyc_GJEI_2069_MONOMER

19. ATP:pantothenate 4'-phosphotransferase (MNXR15661_i), EC 2.7.1.33
   H(+) + N-[(R)-4-phosphonatopantothenoyl]-L-cysteinate + ADP <-> ATP + N-[(R)-pantothenoyl]-L-cysteinate  (intracellular)
   Genes: Minf_1704

20. ATP:pantothenate 4'-phosphotransferase (MNXR4362_i), EC 2.7.1.33
   H(+) + (R)-4'-phosphopantothenate + ADP <-> ATP + (R)-pantothenate  (intracellular)
   Genes: Minf_1704 or MetaCyc_GJEI_1740_MONOMER

Genes: Minf_0625, Minf_0202, MetaCyc_GJEI_208_MONOMER, Minf_2260, MetaCyc_GJEI_2305_MONOMER, Minf_1745, Minf_2367, MetaCyc_GJEI_1782_MONOMER, Minf_2101, MetaCyc_GJEI_2144_MONOMER, Minf_0102, Minf_0445, MetaCyc_GJEI_453_MONOMER, Minf_0765, Minf_1704, MetaCyc_GJEI_1740_MONOMER, Minf_0239, MetaCyc_GJEI_245_MONOMER, Minf_0341, MetaCyc_GJEI_348_MONOMER, Minf_1744, MetaCyc_GJEI_1781_MONOMER, Minf_0425, MetaCyc_GJEI_433_MONOMER, MetaCyc_GJEI_1867_MONOMER, MetaCyc_GJEI_2069_MONOMER, MetaCyc_GJEI_1557_MONOMER